Methionine and cysteine metabolism in Enterococcus faecium 504
Subsystem of Enterococcus faecium 504 (maitevs/proyecto_redes), a genome-scale metabolic model of Enterococcus faecium 504. It holds 11 reactions and 25 genes.
The model file names no subsystems; reactions are grouped by the subsystem or pathway that their identifiers have in BiGG, VMH, KEGG or MetaCyc, so a group may be only a fragment of its pathway.

1. 3-Mercaptolactate:NAD+ Oxidoreductase
   3-Mercaptolactate + Nicotinamide adenine dinucleotide ⇌ Proton + 3-mercaptopyruvate + Nicotinamide adenine dinucleotide - reduced  (cytosol)
   Genes: E6A31_RS06465 [WP_002289717_1] or HMPREF1347_RS11235 or E6A31_RS12500 [WP_002287399_1] or HMPREF1347_RS14500

2. Methyltransferase
   5-Methyltetrahydropteroyltri-L-glutamate + S-Adenosyl-L-homocysteine + Proton ⇌ S-Adenosyl-L-methionine + Tetrahydropteroyltri-L-glutamate  (cytosol)
   Genes: WP_002377731.1 or WP_002319098.1

3. S-adenosyl-L-methionine:S-adenosyl-L-methionine 3-amino-3-carboxypropyltransferase
   3 S-Adenosyl-L-methionine ⇌ 3 5-Methylthioadenosine + 4 Proton + Nicotianamine  (cytosol)
   Genes: HMPREF1347_RS11535 or WP_025478382.1

4. Serine acetyltransferase (EC 2.3.1.30)
   Acetyl-CoA + L-serine → O-Acetylserine + Coenzyme A  (cytosol)
   Genes: 1134805_3_2347_1_peg or 1134805_3_2502_3_peg

5. Cysteine synthase (Thiosulfate)
   O-Acetylserine + Reduced thioredoxin + Thiosulfate(2-) ⇌ Acetate + L-cysteine + Proton + Sulfite + Oxidized thioredoxin  (cytosol)
   Genes: WP_025478382.1 or HMPREF1347_RS11535

6. 3-sulfolactate bisulfite-lyase
   3-Sulfolactate ⇌ Proton + Pyruvate + Sulfite  (cytosol)
   Genes: HMPREF1347_RS14310 or gloA [WP_002295115_1]

7. L-methionine-S-oxide reductase, reversible
   L-Methionine Sulfoxide + Reduced thioredoxin ⇌ Water + L-methionine + Oxidized thioredoxin  (cytosol)
   Genes: HMPREF1347_RS15450 or HMPREF1347_RS06770 or HMPREF1347_RS08560

8. L-Serine Ammonia-Lyase Ec:4.3.1.17
   L-serine → Ammonium + Pyruvate  (cytosol)
   Genes: HMPREF1347_RS06195 and HMPREF1347_RS06200

9. S-adenosylhomocysteine nucleosidase reversible, EC 3.2.2.9
   S-Adenosyl-L-homocysteine + Water ⇌ Adenine + S-Ribosyl-L-homocysteine  (cytosol)
   Genes: HMPREF1347_RS07005 and HMPREF1347_RS07005

10. Adenosylhomocysteinase
   S-Adenosyl-L-homocysteine + Water ⇌ Adenosine + L-homocysteine  (cytosol)
   Genes: WP_002318487.1 or WP_002318533.1 or HMPREF1347_RS09670 or HMPREF1347_RS15645 or WP_025478215.1 or WP_002377713.1

11. 5 methyltetrahydropteroyltriglutamate homocysteine S methyltransferase
   5-Methyltetrahydropteroyltri-L-glutamate + L-homocysteine → L-methionine + Tetrahydropteroyltri-L-glutamate  (cytosol)
   Genes: 1134805_3_2570_20_peg